EMBL GEMs Pseudomonas monteilii USDA ARS USMARC 56711: Sulfur metabolism
Organism: Pseudomonas monteilii USDA ARS USMARC 56711
4 reactions and 5 genes.
The model file names no subsystems; reactions are grouped by the subsystem or pathway that their identifiers have in BiGG, VMH, KEGG or MetaCyc, so a group may be only a fragment of its pathway.

- Adenosine 5'-phosphosulfate + Reduced thioredoxin => AMP + 2 H+ + Sulfite + Oxidized thioredoxin in the cytosol. Adenosine 5'-phosphosulfate reductase; (EC 1.8.4.10), encoded by WP_060393123.1.
- 5 H+ + 3 Nicotinamide adenine dinucleotide phosphate - reduced + Sulfite => 3 H2O + Hydrogen sulfide + 3 Nicotinamide adenine dinucleotide phosphate in the cytosol. Sulfite reductase (NADPH2) (EC 1.8.1.2), encoded by WP_060393151.1 and WP_060394883.1.
- Reduced FMN + O2 + Taurine => Aminoacetaldehyde + FMN + H+ + H2O + Sulfite in the cytosol. FMNH2 dependent monooxygenase, encoded by WP_060392121.1.
- Aminoacetaldehyde + H2O + Nicotinamide adenine dinucleotide => Glycine + 2 H+ + Nicotinamide adenine dinucleotide - reduced in the cytosol. Aminoacetaldehyde oxidation, encoded by WP_060392877.1.